A KEGG organism pathway
Organism: Microplitis demolitor (Eukaryotes > Animals > Insects > Hymenoptera) (part 2 of 9)
Projected from a reference pathway through KEGG orthologs, so not all of it need apply to this organism.

Reaction sequence 6
(8) D-Erythrose 4-phosphate + D-Xylulose 5-phosphate <=> D-Fructose 6-phosphate + D-Glyceraldehyde 3-phosphate. D-Fructose 6-phosphate + D-Glyceraldehyde 3-phosphate <=> D-Erythrose 4-phosphate + D-Xylulose 5-phosphate (R01067, EC 2.2.1.1). Catalysed by transketolase: 103568577.
(9) D-Fructose 6-phosphate <=> alpha-D-Glucose 6-phosphate. alpha-D-Glucose 6-phosphate <=> D-Fructose 6-phosphate (R13199, EC 5.3.1.9). Catalysed by glucose-6-phosphate isomerase: Pgi (103577130).
(10) alpha-D-Glucose 6-phosphate <=> beta-D-Glucose 6-phosphate (R02739, EC 5.1.3.15, 5.3.1.9). Catalysed by glucose-6-phosphate 1-epimerase: 103568839; glucose-6-phosphate isomerase: Pgi.

Reaction sequence 7
(1) alpha-D-Glucose <=> alpha-D-Glucose 6-phosphate. ATP + alpha-D-Glucose <=> ADP + alpha-D-Glucose 6-phosphate (R01786, EC 2.7.1.1). Catalysed by hexokinase: Hex-A (103569994), 103572513. Alternatively: alpha-D-Glucose + ADP <=> alpha-D-Glucose 6-phosphate + AMP (R09085, EC 2.7.1.147). Catalysed by ADP-dependent glucokinase: 103576353.
(2) alpha-D-Glucose 6-phosphate <=> D-Fructose 6-phosphate. Reaction R13199 (Pgi), as in step 9 of reaction sequence 6.
(3) D-Fructose 6-phosphate <=> D-Fructose 1,6-bisphosphate. ATP + D-Fructose 6-phosphate <=> ADP + D-Fructose 1,6-bisphosphate (R00756, EC 2.7.1.11). Catalysed by 6-phosphofructokinase 1: Pfk (103568326).
(4) D-Fructose 1,6-bisphosphate <=> Glycerone phosphate + D-Glyceraldehyde 3-phosphate (R01068, EC 4.1.2.13). Catalysed by fructose-bisphosphate aldolase, class I: Ald1 (103574643), 103574675.
(5) Glycerone phosphate <=> D-Glyceraldehyde 3-phosphate. D-Glyceraldehyde 3-phosphate <=> Glycerone phosphate (R01015, EC 5.3.1.1). Catalysed by triosephosphate isomerase (TIM): Tpi (103578104).
(6) D-Glyceraldehyde 3-phosphate <=> 3-Phospho-D-glyceroyl phosphate. D-Glyceraldehyde 3-phosphate + Orthophosphate + NAD+ <=> 3-Phospho-D-glyceroyl phosphate + NADH + H+ (R01061, EC 1.2.1.12). Catalysed by glyceraldehyde 3-phosphate dehydrogenase (phosphorylating): 103577544, 103577565.
(7) 3-Phospho-D-glyceroyl phosphate <=> 3-Phospho-D-glycerate. ATP + 3-Phospho-D-glycerate <=> ADP + 3-Phospho-D-glyceroyl phosphate (R01512, EC 2.7.2.3). Catalysed by phosphoglycerate kinase: Pgk (103571254).
(8) 3-Phospho-D-glycerate <=> 2-Phospho-D-glycerate. 2-Phospho-D-glycerate <=> 3-Phospho-D-glycerate (R01518, EC 5.4.2.11). Catalysed by 2,3-bisphosphoglycerate-dependent phosphoglycerate mutase: Pglym78 (103570224).
(9) 2-Phospho-D-glycerate <=> Phosphoenolpyruvate. 2-Phospho-D-glycerate <=> Phosphoenolpyruvate + H2O (R00658, EC 4.2.1.11). Catalysed by enolase 1/2/3: 103569410, Eno (103571509).
(10) Phosphoenolpyruvate <=> Pyruvate. ATP + Pyruvate <=> ADP + Phosphoenolpyruvate (R00200, EC 2.7.1.40). Catalysed by pyruvate kinase: 103576643, 103576644.

Reaction sequence 8 (genes listed for only part of it)
(1) 5-Phospho-alpha-D-ribose 1-diphosphate + L-Glutamine <=> 5-Phosphoribosylamine. 5-Phosphoribosylamine + Diphosphate + L-Glutamate <=> L-Glutamine + 5-Phospho-alpha-D-ribose 1-diphosphate + H2O (R01072, EC 2.4.2.14). Catalysed by amidophosphoribosyltransferase: 103569557.
(2) 5-Phosphoribosylamine <=> 5'-Phosphoribosylglycinamide. ATP + 5-Phosphoribosylamine + Glycine <=> ADP + Orthophosphate + 5'-Phosphoribosylglycinamide (R04144, EC 6.3.4.13). Catalysed by phosphoribosylamine--glycine ligase / phosphoribosylglycinamide formyltransferase / phosphoribosylformylglycinamidine cyclo-ligase: Gart (103568662).
(3) 5'-Phosphoribosylglycinamide <=> 5'-Phosphoribosyl-N-formylglycinamide. 10-Formyltetrahydrofolate + 5'-Phosphoribosylglycinamide <=> Tetrahydrofolate + 5'-Phosphoribosyl-N-formylglycinamide (R04325, EC 2.1.2.2). Catalysed by phosphoribosylamine--glycine ligase / phosphoribosylglycinamide formyltransferase / phosphoribosylformylglycinamidine cyclo-ligase: Gart.
(4) 5'-Phosphoribosyl-N-formylglycinamide <=> 2-(Formamido)-N1-(5'-phosphoribosyl)acetamidine. ATP + 5'-Phosphoribosyl-N-formylglycinamide + L-Glutamine + H2O <=> ADP + Orthophosphate + 2-(Formamido)-N1-(5'-phosphoribosyl)acetamidine + L-Glutamate (R04463, EC 6.3.5.3). Catalysed by phosphoribosylformylglycinamidine synthase: Pfas (103570659).
(5) 2-(Formamido)-N1-(5'-phosphoribosyl)acetamidine <=> Aminoimidazole ribotide. ATP + 2-(Formamido)-N1-(5'-phosphoribosyl)acetamidine <=> ADP + Orthophosphate + Aminoimidazole ribotide (R04208, EC 6.3.3.1). Catalysed by phosphoribosylamine--glycine ligase / phosphoribosylglycinamide formyltransferase / phosphoribosylformylglycinamidine cyclo-ligase: Gart.
(6) Aminoimidazole ribotide <=> 5-Carboxyamino-1-(5-phospho-D-ribosyl)imidazole. Reaction R07404. No gene is listed for this step.
(7) 5-Carboxyamino-1-(5-phospho-D-ribosyl)imidazole <=> 1-(5-Phospho-D-ribosyl)-5-amino-4-imidazolecarboxylate. Reaction R07405. No gene is listed for this step.
Alternative to steps 6-7: Aminoimidazole ribotide <=> 1-(5-Phospho-D-ribosyl)-5-amino-4-imidazolecarboxylate. 1-(5-Phospho-D-ribosyl)-5-amino-4-imidazolecarboxylate <=> Aminoimidazole ribotide + CO2 (R04209, EC 4.1.1.21). Catalysed by phosphoribosylaminoimidazole carboxylase / phosphoribosylaminoimidazole-succinocarboxamide synthase: Paics (103569558).
(8) 1-(5-Phospho-D-ribosyl)-5-amino-4-imidazolecarboxylate <=> 1-(5'-Phosphoribosyl)-5-amino-4-(N-succinocarboxamide)-imidazole. ATP + 1-(5-Phospho-D-ribosyl)-5-amino-4-imidazolecarboxylate + L-Aspartate <=> ADP + Orthophosphate + 1-(5'-Phosphoribosyl)-5-amino-4-(N-succinocarboxamide)-imidazole (R04591, EC 6.3.2.6). Catalysed by phosphoribosylaminoimidazole carboxylase / phosphoribosylaminoimidazole-succinocarboxamide synthase: Paics.
(9) 1-(5'-Phosphoribosyl)-5-amino-4-(N-succinocarboxamide)-imidazole <=> 1-(5'-Phosphoribosyl)-5-amino-4-imidazolecarboxamide. 1-(5'-Phosphoribosyl)-5-amino-4-(N-succinocarboxamide)-imidazole <=> Fumarate + 1-(5'-Phosphoribosyl)-5-amino-4-imidazolecarboxamide (R04559, EC 4.3.2.2). Catalysed by adenylosuccinate lyase: Adsl (103571405).
(10) 1-(5'-Phosphoribosyl)-5-amino-4-imidazolecarboxamide <=> 1-(5'-Phosphoribosyl)-5-formamido-4-imidazolecarboxamide. 10-Formyltetrahydrofolate + 1-(5'-Phosphoribosyl)-5-amino-4-imidazolecarboxamide <=> Tetrahydrofolate + 1-(5'-Phosphoribosyl)-5-formamido-4-imidazolecarboxamide (R04560, EC 2.1.2.3). Catalysed by phosphoribosylaminoimidazolecarboxamide formyltransferase / IMP cyclohydrolase: 103570798.
(11) 1-(5'-Phosphoribosyl)-5-formamido-4-imidazolecarboxamide <=> IMP. IMP + H2O <=> 1-(5'-Phosphoribosyl)-5-formamido-4-imidazolecarboxamide (R01127, EC 3.5.4.10). Catalysed by phosphoribosylaminoimidazolecarboxamide formyltransferase / IMP cyclohydrolase: 103570798.

Reaction sequence 9
(1) L-Leucine <=> 4-Methyl-2-oxopentanoate. L-Leucine + 2-Oxoglutarate <=> 4-Methyl-2-oxopentanoate + L-Glutamate (R01090, EC 2.6.1.42). Catalysed by branched-chain amino acid aminotransferase: Bcat (103571822).
(2) 4-Methyl-2-oxopentanoate + Enzyme N6-(lipoyl)lysine => [Dihydrolipoyllysine-residue (2-methylpropanoyl)transferase] S-(3-methylbutanoyl)dihydrolipoyllysine. 4-Methyl-2-oxopentanoate + Thiamin diphosphate <=> 3-Methyl-1-hydroxybutyl-ThPP + CO2 (R07601, EC 1.2.4.4). Catalysed by 2-oxoisovalerate dehydrogenase E1 component subunit alpha: BckdhA (103577874); 2-oxoisovalerate dehydrogenase E1 component subunit beta: BckdhB (103577021). Then: 3-Methyl-1-hydroxybutyl-ThPP + Enzyme N6-(lipoyl)lysine <=> [Dihydrolipoyllysine-residue (2-methylpropanoyl)transferase] S-(3-methylbutanoyl)dihydrolipoyllysine + Thiamin diphosphate (R07602, EC 1.2.4.4). Catalysed by 2-oxoisovalerate dehydrogenase E1 component subunit alpha: BckdhA; 2-oxoisovalerate dehydrogenase E1 component subunit beta: BckdhB.
(3) [Dihydrolipoyllysine-residue (2-methylpropanoyl)transferase] S-(3-methylbutanoyl)dihydrolipoyllysine <=> 3-Methylbutanoyl-CoA + Enzyme N6-(dihydrolipoyl)lysine. 3-Methylbutanoyl-CoA + Enzyme N6-(dihydrolipoyl)lysine <=> CoA + [Dihydrolipoyllysine-residue (2-methylpropanoyl)transferase] S-(3-methylbutanoyl)dihydrolipoyllysine (R04097, EC 2.3.1.168). Catalysed by 2-oxoisovalerate dehydrogenase E2 component (dihydrolipoyl transacylase): Dbct (103569362).
(4) Enzyme N6-(dihydrolipoyl)lysine <=> Enzyme N6-(lipoyl)lysine. Reaction R07618 (103578308), as in step 6 of reaction sequence 5.
(5) From the product of step 3: 3-Methylbutanoyl-CoA <=> 3-Methylcrotonyl-CoA. 3-Methylbutanoyl-CoA + FAD <=> 3-Methylcrotonyl-CoA + FADH2 (R04095, EC 1.3.8.4, 1.3.8.7). Catalysed by acyl-CoA dehydrogenase: Mcad; isovaleryl-CoA dehydrogenase: 103568706.
(6) 3-Methylcrotonyl-CoA <=> 3-Methylglutaconyl-CoA. ATP + 3-Methylcrotonyl-CoA + HCO3- <=> ADP + Orthophosphate + 3-Methylglutaconyl-CoA (R04138, EC 6.4.1.4). Catalysed by 3-methylcrotonyl-CoA carboxylase alpha subunit: Mccc1 (103568933); 3-methylcrotonyl-CoA carboxylase beta subunit: Mccc2 (103580256).
(7) 3-Methylglutaconyl-CoA <=> (S)-3-Hydroxy-3-methylglutaryl-CoA. (S)-3-Hydroxy-3-methylglutaryl-CoA <=> 3-Methylglutaconyl-CoA + H2O (R02085, EC 4.2.1.18). Catalysed by methylglutaconyl-CoA hydratase: 106693077.
(8) (S)-3-Hydroxy-3-methylglutaryl-CoA <=> Acetoacetate. (S)-3-Hydroxy-3-methylglutaryl-CoA <=> Acetyl-CoA + Acetoacetate (R01360, EC 4.1.3.4). Catalysed by hydroxymethylglutaryl-CoA lyase: Hmgcl (103573792).

Reaction sequence 10
(1) Oxaloacetate <=> Phosphoenolpyruvate. GTP + Oxaloacetate <=> GDP + Phosphoenolpyruvate + CO2 (R00431, EC 4.1.1.32). Catalysed by phosphoenolpyruvate carboxykinase (GTP): 103573974. Alternatively: ITP + Oxaloacetate <=> IDP + Phosphoenolpyruvate + CO2 (R00726, EC 4.1.1.32). Catalysed by phosphoenolpyruvate carboxykinase (GTP): 103573974.
(2) Phosphoenolpyruvate <=> 2-Phospho-D-glycerate. Reaction R00658 (103569410, Eno), as in step 9 of reaction sequence 7.
(3) 2-Phospho-D-glycerate <=> 3-Phospho-D-glycerate. Reaction R01518 (Pglym78), as in step 8 of reaction sequence 7.
(4) 3-Phospho-D-glycerate <=> 3-Phospho-D-glyceroyl phosphate. Reaction R01512 (Pgk), as in step 7 of reaction sequence 7.
(5) 3-Phospho-D-glyceroyl phosphate <=> D-Glyceraldehyde 3-phosphate. Reaction R01061 (103577544, 103577565), as in step 6 of reaction sequence 7.
(6) D-Glyceraldehyde 3-phosphate <=> Glycerone phosphate. Reaction R01015 (Tpi), as in step 5 of reaction sequence 7.
(7) Glycerone phosphate + D-Glyceraldehyde 3-phosphate <=> D-Fructose 1,6-bisphosphate. Reaction R01068 (Ald1, 103574675), as in step 4 of reaction sequence 7.
(8) D-Fructose 1,6-bisphosphate <=> D-Fructose 6-phosphate. D-Fructose 1,6-bisphosphate + H2O <=> D-Fructose 6-phosphate + Orthophosphate (R00762, EC 3.1.3.11). Catalysed by fructose-1,6-bisphosphatase I: fbp (103571595).

Reaction sequence 11
(1) UDP-glucose <=> UDP-glucuronate. UDP-glucose + H2O + 2 NAD+ <=> UDP-glucuronate + 2 NADH + 2 H+ (R00286, EC 1.1.1.22). Catalysed by UDPglucose 6-dehydrogenase: sgl (103576825), 106694244.
(2) UDP-glucuronate <=> beta-D-Glucuronoside. UDP-glucuronate + ROH <=> UDP + beta-D-Glucuronoside (R01383, EC 2.4.1.17). Catalysed by glucuronosyltransferase: 103569853, 103570435, 103572035, 103574187, 103575605, 103579667.
(3) beta-D-Glucuronoside <=> D-Glucuronate. H2O + beta-D-Glucuronoside <=> D-Glucuronate + Alcohol (R01478, EC 3.2.1.31). Catalysed by beta-glucuronidase: 103570891.
(4) D-Glucuronate <=> L-Gulonate. L-Gulonate + NADP+ <=> D-Glucuronate + NADPH + H+ (R01481, EC 1.1.1.2). Catalysed by alcohol dehydrogenase (NADP+): 103576823, 103579013.
(5) L-Gulonate <=> 3-Dehydro-L-gulonate. L-Gulonate + NAD+ <=> 3-Dehydro-L-gulonate + NADH + H+ (R02640, EC 1.1.1.45). Catalysed by L-gulonate 3-dehydrogenase: Had1 (103573914).
(6) 3-Dehydro-L-gulonate <=> L-Xylulose. 3-Dehydro-L-gulonate <=> L-Xylulose + CO2 (R01905, EC 4.1.1.34). Catalysed by dehydro-L-gulonate decarboxylase: 103575988.
(7) L-Xylulose <=> Xylitol. Xylitol + NADP+ <=> L-Xylulose + NADPH + H+ (R01904, EC 1.1.1.10). Catalysed by L-xylulose reductase: 103569070.
(8) Xylitol <=> D-Xylulose. Xylitol + NAD+ <=> D-Xylulose + NADH + H+ (R01896, EC 1.1.1.14). Catalysed by L-iditol 2-dehydrogenase: 103577189.
(9) D-Xylulose <=> D-Xylulose 5-phosphate. ATP + D-Xylulose <=> ADP + D-Xylulose 5-phosphate (R01639, EC 2.7.1.17). Catalysed by xylulokinase: 103578328.

Reaction sequence 12
(1) AMP <=> IMP. AMP + H2O <=> IMP + Ammonia (R00181, EC 3.5.4.6). Catalysed by AMP deaminase: AMPdeam (103572417).
(2) IMP <=> Inosine. IMP + H2O <=> Inosine + Orthophosphate (R01126, EC 3.1.3.5). Catalysed by 5'-nucleotidase: Nt5b (103573797); 5'-nucleotidase: 103576945, 103576946, 103576974, 103579883, 103579884, 103580208.
(3) From the substrate of step 1: AMP <=> Adenosine. AMP + H2O <=> Adenosine + Orthophosphate (R00183, EC 3.1.3.5). Catalysed by 5'-nucleotidase: Nt5b; 5'-nucleotidase: 103576945, 103576946, 103576974, 103579883, 103579884, 103580208.
(4) Adenosine <=> Inosine. Adenosine + H2O <=> Inosine + Ammonia (R01560, EC 3.5.4.4). Catalysed by adenosine deaminase CECR1: 103571412, 103571450.
(5) Inosine <=> Hypoxanthine. Inosine + Orthophosphate <=> Hypoxanthine + alpha-D-Ribose 1-phosphate (R01863, EC 2.4.2.1). Catalysed by purine-nucleoside phosphorylase: 103569257.
(6) Hypoxanthine <=> Xanthine. Hypoxanthine + NAD+ + H2O <=> Xanthine + NADH + H+ (R01768, EC 1.17.1.4). Catalysed by xanthine dehydrogenase/oxidase: 103568824, ry (103577717). Alternatively: Hypoxanthine + Oxygen + H2O <=> Xanthine + Hydrogen peroxide (R01769, EC 1.17.3.2). Catalysed by xanthine dehydrogenase/oxidase: 103568824, ry.
(7) Xanthine <=> Urate. Xanthine + NAD+ + H2O <=> Urate + NADH + H+ (R02103, EC 1.17.1.4). Catalysed by xanthine dehydrogenase/oxidase: 103568824, ry. Alternatively: Xanthine + H2O + Oxygen <=> Urate + Hydrogen peroxide (R02107, EC 1.17.3.2). Catalysed by xanthine dehydrogenase/oxidase: 103568824, ry.

Reaction sequence 13
(1) ADP <=> dADP. dADP + Thioredoxin disulfide + H2O <=> Thioredoxin + ADP (R02017, EC 1.17.4.1). Catalysed by ribonucleoside-diphosphate reductase subunit M1: 103573895, 103574941, 106693104; ribonucleoside-diphosphate reductase subunit M2: RnrS (103579621).
(2) dADP <=> dATP. ATP + dADP <=> ADP + dATP (R01137, EC 2.7.4.6). Catalysed by nucleoside-diphosphate kinase: nmdyn-D7 (103569259), nmdyn-D6 (103570922), awd (103572799).
(3) New starting compound: GDP <=> dGDP. dGDP + Thioredoxin disulfide + H2O <=> GDP + Thioredoxin (R02019, EC 1.17.4.1). Catalysed by ribonucleoside-diphosphate reductase subunit M1: 103573895, 103574941, 106693104; ribonucleoside-diphosphate reductase subunit M2: RnrS.
(4) dGDP <=> dGTP. ATP + dGDP <=> ADP + dGTP (R01857, EC 2.7.4.6). Catalysed by nucleoside-diphosphate kinase: nmdyn-D7, nmdyn-D6, awd.
(5) New starting compound: CDP <=> dCDP. dCDP + Thioredoxin disulfide + H2O <=> Thioredoxin + CDP (R02024, EC 1.17.4.1). Catalysed by ribonucleoside-diphosphate reductase subunit M1: 103573895, 103574941, 106693104; ribonucleoside-diphosphate reductase subunit M2: RnrS.
(6) dCDP <=> dCTP. ATP + dCDP <=> ADP + dCTP (R02326, EC 2.7.4.6). Catalysed by nucleoside-diphosphate kinase: nmdyn-D7, nmdyn-D6, awd.
(7) New starting compound: UDP <=> dUDP. dUDP + Thioredoxin disulfide + H2O <=> Thioredoxin + UDP (R02018, EC 1.17.4.1). Catalysed by ribonucleoside-diphosphate reductase subunit M1: 103573895, 103574941, 106693104; ribonucleoside-diphosphate reductase subunit M2: RnrS.
(8) dUDP <=> dUTP. ATP + dUDP <=> ADP + dUTP (R02331, EC 2.7.4.6). Catalysed by nucleoside-diphosphate kinase: nmdyn-D7, nmdyn-D6, awd.

Reaction sequence 14
(1) (6Z,9Z,12Z,15Z,18Z,21Z)-Tetracosahexaenoyl-CoA => (2E,6Z,9Z,12Z,15Z,18Z,21Z)-Tetracosaheptaenoyl-CoA. (6Z,9Z,12Z,15Z,18Z,21Z)-Tetracosahexaenoyl-CoA + Oxygen <=> (2E,6Z,9Z,12Z,15Z,18Z,21Z)-Tetracosaheptaenoyl-CoA + Hydrogen peroxide (R07934, EC 1.3.3.6). Catalysed by acyl-CoA oxidase: 103571631, 103574353, 103574506.
(2) (2E,6Z,9Z,12Z,15Z,18Z,21Z)-Tetracosaheptaenoyl-CoA => (3R,6Z,9Z,12Z,15Z,18Z,21Z)-3-Hydroxytetracosahexaenoyl-CoA. (3R,6Z,9Z,12Z,15Z,18Z,21Z)-3-Hydroxytetracosahexaenoyl-CoA <=> (2E,6Z,9Z,12Z,15Z,18Z,21Z)-Tetracosaheptaenoyl-CoA + H2O (R07935, EC 4.2.1.119). Catalysed by (3R)-3-hydroxyacyl-CoA dehydrogenase / 3a,7a,12a-trihydroxy-5b-cholest-24-enoyl-CoA hydratase / enoyl-CoA hydratase 2: Mfe2 (103579980).
(3) (3R,6Z,9Z,12Z,15Z,18Z,21Z)-3-Hydroxytetracosahexaenoyl-CoA => (6Z,9Z,12Z,15Z,18Z,21Z)-3-Oxotetracosahexaenoyl-CoA. (3R,6Z,9Z,12Z,15Z,18Z,21Z)-3-Hydroxytetracosahexaenoyl-CoA + NAD+ <=> (6Z,9Z,12Z,15Z,18Z,21Z)-3-Oxotetracosahexaenoyl-CoA + NADH + H+ (R07936, EC 1.1.1.-). Catalysed by (3R)-3-hydroxyacyl-CoA dehydrogenase / 3a,7a,12a-trihydroxy-5b-cholest-24-enoyl-CoA hydratase / enoyl-CoA hydratase 2: Mfe2.
(4) (6Z,9Z,12Z,15Z,18Z,21Z)-3-Oxotetracosahexaenoyl-CoA => (4Z,7Z,10Z,13Z,16Z,19Z)-Docosahexaenoyl-CoA. (4Z,7Z,10Z,13Z,16Z,19Z)-Docosahexaenoyl-CoA + Acetyl-CoA <=> CoA + (6Z,9Z,12Z,15Z,18Z,21Z)-3-Oxotetracosahexaenoyl-CoA (R07937, EC 2.3.1.176). Catalysed by sterol carrier protein 2: ScpX (103571215).
(5) New starting compound: (6Z,9Z,12Z,15Z,18Z)-Tetracosapentaenoyl-CoA => (2E,6Z,9Z,12Z,15Z,18Z)-Tetracosahexaenoyl-CoA. (6Z,9Z,12Z,15Z,18Z)-Tetracosapentaenoyl-CoA + Oxygen <=> (2E,6Z,9Z,12Z,15Z,18Z)-Tetracosahexaenoyl-CoA + Hydrogen peroxide (R07950, EC 1.3.3.6). Catalysed by acyl-CoA oxidase: 103571631, 103574353, 103574506.
(6) (2E,6Z,9Z,12Z,15Z,18Z)-Tetracosahexaenoyl-CoA => (3R,6Z,9Z,12Z,15Z,18Z)-3-Hydroxytetracosapentaenoyl-CoA. (3R,6Z,9Z,12Z,15Z,18Z)-3-Hydroxytetracosapentaenoyl-CoA <=> (2E,6Z,9Z,12Z,15Z,18Z)-Tetracosahexaenoyl-CoA + H2O (R07951, EC 4.2.1.119). Catalysed by (3R)-3-hydroxyacyl-CoA dehydrogenase / 3a,7a,12a-trihydroxy-5b-cholest-24-enoyl-CoA hydratase / enoyl-CoA hydratase 2: Mfe2.
(7) (3R,6Z,9Z,12Z,15Z,18Z)-3-Hydroxytetracosapentaenoyl-CoA => (6Z,9Z,12Z,15Z,18Z)-3-Oxotetracosapentaenoyl-CoA. (3R,6Z,9Z,12Z,15Z,18Z)-3-Hydroxytetracosapentaenoyl-CoA + NAD+ <=> (6Z,9Z,12Z,15Z,18Z)-3-Oxotetracosapentaenoyl-CoA + NADH + H+ (R07952, EC 1.1.1.-). Catalysed by (3R)-3-hydroxyacyl-CoA dehydrogenase / 3a,7a,12a-trihydroxy-5b-cholest-24-enoyl-CoA hydratase / enoyl-CoA hydratase 2: Mfe2.
(8) (6Z,9Z,12Z,15Z,18Z)-3-Oxotetracosapentaenoyl-CoA => (4Z,7Z,10Z,13Z,16Z)-Docosapentaenoyl-CoA. (4Z,7Z,10Z,13Z,16Z)-Docosapentaenoyl-CoA + Acetyl-CoA <=> CoA + (6Z,9Z,12Z,15Z,18Z)-3-Oxotetracosapentaenoyl-CoA (R07953, EC 2.3.1.176). Catalysed by sterol carrier protein 2: ScpX.

Reaction sequence 15
(1) Glycine <=> 5-Aminolevulinate. Succinyl-CoA + Glycine <=> 5-Aminolevulinate + CoA + CO2 (R00830, EC 2.3.1.37). Catalysed by 5-aminolevulinate synthase: Alas (103580657).
(2) 5-Aminolevulinate <=> Porphobilinogen. 2 5-Aminolevulinate <=> Porphobilinogen + 2 H2O (R00036, EC 4.2.1.24). Catalysed by porphobilinogen synthase: Pbgs (103580513).
(3) Porphobilinogen <=> Hydroxymethylbilane. 4 Porphobilinogen + H2O <=> Hydroxymethylbilane + 4 Ammonia (R00084, EC 2.5.1.61). Catalysed by hydroxymethylbilane synthase: l(3)02640 (103569496).
(4) Hydroxymethylbilane <=> Uroporphyrinogen III. Hydroxymethylbilane <=> Uroporphyrinogen III + H2O (R03165, EC 4.2.1.75). Catalysed by uroporphyrinogen-III synthase: Uros1 (103568423).
(5) Uroporphyrinogen III <=> Coproporphyrinogen III. Uroporphyrinogen III <=> Coproporphyrinogen III + 4 CO2 (R03197, EC 4.1.1.37). Catalysed by uroporphyrinogen decarboxylase: Urod (103573356).
(6) Coproporphyrinogen III <=> Protoporphyrinogen IX. Coproporphyrinogen III + Oxygen <=> Protoporphyrinogen IX + 2 CO2 + 2 H2O (R03220, EC 1.3.3.3). Catalysed by coproporphyrinogen III oxidase: Coprox (103569930).
(7) Protoporphyrinogen IX <=> Protoporphyrin. Protoporphyrinogen IX + 3 Oxygen <=> Protoporphyrin + 3 Hydrogen peroxide (R03222, EC 1.3.3.4). Catalysed by protoporphyrinogen/coproporphyrinogen III oxidase: Ppox (103570768).
(8) Protoporphyrin <=> Heme. Protoporphyrin + Fe2+ <=> Heme + 2 H+ (R00310, EC 4.98.1.1). Catalysed by protoporphyrin/coproporphyrin ferrochelatase: 103572719, FeCH (103577099).

Reaction sequence 16 (genes listed for only part of it)
(1) 4-Hydroxybenzoate + all-trans-Polyprenyl diphosphate <=> 4-Hydroxy-3-polyprenylbenzoate. all-trans-Polyprenyl diphosphate + 4-Hydroxybenzoate <=> 4-Hydroxy-3-polyprenylbenzoate + Diphosphate (R05000, EC 2.5.1.39). Catalysed by 4-hydroxybenzoate polyprenyltransferase: Coq2 (103571778).
(2) 4-Hydroxy-3-polyprenylbenzoate <=> 3,4-Dihydroxy-5-polyprenylbenzoate. 4-Hydroxy-3-polyprenylbenzoate + 2 Reduced [2Fe-2S] ferredoxin + Oxygen + 2 H+ <=> 3,4-Dihydroxy-5-polyprenylbenzoate + 2 Oxidized [2Fe-2S] ferredoxin + H2O (R08770, EC 1.14.15.45). Catalysed by 4-hydroxy-3-polyprenylbenzoate 5-hydroxylase / 2-methoxy-6-polyprenylphenol 4-hydroxylase: Coq6 (103575537).
(3) 3,4-Dihydroxy-5-polyprenylbenzoate <=> 3-Methoxy-4-hydroxy-5-polyprenylbenzoate. 3,4-Dihydroxy-5-polyprenylbenzoate + S-Adenosyl-L-methionine <=> 3-Methoxy-4-hydroxy-5-polyprenylbenzoate + S-Adenosyl-L-homocysteine (R08771, EC 2.1.1.114). Catalysed by polyprenyldihydroxybenzoate methyltransferase / 3-demethylubiquinol 3-O-methyltransferase: Coq3 (103570243).
(4) 3-Methoxy-4-hydroxy-5-polyprenylbenzoate <=> 2-Polyprenyl-6-methoxyphenol. 3-Methoxy-4-hydroxy-5-polyprenylbenzoate <=> 2-Polyprenyl-6-methoxyphenol + CO2 (R08772, EC 4.1.1.130). Catalysed by 4-hydroxy-3-methoxy-5-polyprenylbenzoate decarboxylase: 103573404.
(5) 2-Polyprenyl-6-methoxyphenol <=> 2-Methoxy-6-all-trans-polyprenyl-1,4-benzoquinol. 2-Polyprenyl-6-methoxyphenol + 2 Reduced [2Fe-2S] ferredoxin + Oxygen + 2 H+ <=> 2-Methoxy-6-all-trans-polyprenyl-1,4-benzoquinol + 2 Oxidized [2Fe-2S] ferredoxin + H2O (R13426, EC 1.14.15.46). Catalysed by 4-hydroxy-3-polyprenylbenzoate 5-hydroxylase / 2-methoxy-6-polyprenylphenol 4-hydroxylase: Coq6.
(6) 2-Methoxy-6-all-trans-polyprenyl-1,4-benzoquinol <=> 5-Methoxy-2-methyl-3-(all-trans-polyprenyl)benzene-1,4-diol. S-Adenosyl-L-methionine + 2-Methoxy-6-all-trans-polyprenyl-1,4-benzoquinol <=> S-Adenosyl-L-homocysteine + 5-Methoxy-2-methyl-3-(all-trans-polyprenyl)benzene-1,4-diol (R09737, EC 2.1.1.201). Catalysed by 2-methoxy-6-polyprenyl-1,4-benzoquinol methylase: Coq5 (103571814).
(7) 5-Methoxy-2-methyl-3-(all-trans-polyprenyl)benzene-1,4-diol => 2-Polyprenyl-3-methyl-6-methoxy-1,4-benzoquinone. Reaction R13456. No gene is listed for this step.
(8) 2-Polyprenyl-3-methyl-6-methoxy-1,4-benzoquinone <=> 2-Polyprenyl-3-methyl-5-hydroxy-6-methoxy-1,4-benzoquinone. 2-Polyprenyl-3-methyl-6-methoxy-1,4-benzoquinone + NADH + Oxygen <=> 2-Polyprenyl-3-methyl-5-hydroxy-6-methoxy-1,4-benzoquinone + NAD+ + H2O (R13408, EC 1.14.13.253). Catalysed by 3-demethoxyubiquinone 3-hydroxylase (NADH): Coq7 (103573145).
(9) 2-Polyprenyl-3-methyl-5-hydroxy-6-methoxy-1,4-benzoquinone <=> Ubiquinone. 2-Polyprenyl-3-methyl-5-hydroxy-6-methoxy-1,4-benzoquinone + S-Adenosyl-L-methionine <=> Ubiquinone + S-Adenosyl-L-homocysteine (R08781, EC 2.1.1.64). Catalysed by polyprenyldihydroxybenzoate methyltransferase / 3-demethylubiquinol 3-O-methyltransferase: Coq3.

Reaction sequence 17
(1) Propanoyl-CoA <=> Propenoyl-CoA. Electron-transferring flavoprotein + Propanoyl-CoA <=> Reduced electron-transferring flavoprotein + Propenoyl-CoA (R04432, EC 1.3.8.1). Catalysed by butyryl-CoA dehydrogenase: Arc42. Alternatively: Propanoyl-CoA + Oxygen <=> Propenoyl-CoA + Hydrogen peroxide (R12356, EC 1.3.3.6). Catalysed by acyl-CoA oxidase: 103571631, 103574353, 103574506.
(2) Propenoyl-CoA <=> 3-Hydroxypropionyl-CoA. 3-Hydroxypropionyl-CoA <=> Propenoyl-CoA + H2O (R03045, EC 4.2.1.17). Catalysed by enoyl-CoA hydratase: Echs1; enoyl-CoA hydratase / long-chain 3-hydroxyacyl-CoA dehydrogenase: Mtpalpha.
(3) 3-Hydroxypropionyl-CoA <=> 3-Hydroxypropanoate. 3-Hydroxypropanoate + CoA <=> 3-Hydroxypropionyl-CoA + H2O (R03158, EC 3.1.2.4). Catalysed by 3-hydroxyisobutyryl-CoA hydrolase: Hibch (103580595).
(4) 3-Hydroxypropanoate <=> 3-Oxopropanoate. 3-Hydroxypropanoate + NAD+ <=> 3-Oxopropanoate + NADH + H+ (R01608, EC 1.1.1.59). Catalysed by 3-hydroxyisobutyrate/3-hydroxypropionate dehydrogenase: 103570641.
(5) 3-Oxopropanoate <=> Acetyl-CoA. 3-Oxopropanoate + CoA + NAD+ <=> Acetyl-CoA + CO2 + NADH + H+ (R00705, EC 1.2.1.18, 1.2.1.27). Catalysed by malonate-semialdehyde dehydrogenase (acetylating) / methylmalonate-semialdehyde dehydrogenase: 103577441. Alternatively: 3-Oxopropanoate + CoA + NADP+ <=> Acetyl-CoA + CO2 + NADPH + H+ (R00706, EC 1.2.1.18). Catalysed by malonate-semialdehyde dehydrogenase (acetylating) / methylmalonate-semialdehyde dehydrogenase: 103577441.

Reaction sequence 18
(1) Acetyl-CoA <=> Acetoacetyl-CoA. Reaction R00238 (Acat2, 103574134, 103574186, yip2, Mtpbeta), as in step 28 of reaction sequence 2.
(2) Acetoacetyl-CoA + Acetyl-CoA <=> (S)-3-Hydroxy-3-methylglutaryl-CoA. (S)-3-Hydroxy-3-methylglutaryl-CoA + CoA <=> Acetyl-CoA + H2O + Acetoacetyl-CoA (R01978, EC 2.3.3.10). Catalysed by hydroxymethylglutaryl-CoA synthase: Hmgs (103576940).
(3) (S)-3-Hydroxy-3-methylglutaryl-CoA <=> (R)-Mevalonate. (R)-Mevalonate + CoA + 2 NADP+ <=> (S)-3-Hydroxy-3-methylglutaryl-CoA + 2 NADPH + 2 H+ (R02082, EC 1.1.1.34). Catalysed by hydroxymethylglutaryl-CoA reductase (NADPH): Hmgcr (103572658).
(4) (R)-Mevalonate <=> (R)-5-Phosphomevalonate. ATP + (R)-Mevalonate <=> ADP + (R)-5-Phosphomevalonate (R02245, EC 2.7.1.36). Catalysed by mevalonate kinase: 103580887.
(5) (R)-5-Phosphomevalonate <=> (R)-5-Diphosphomevalonate. ATP + (R)-5-Phosphomevalonate <=> ADP + (R)-5-Diphosphomevalonate (R03245, EC 2.7.4.2). Catalysed by phosphomevalonate kinase: Pmvk (103569182).
(6) (R)-5-Diphosphomevalonate <=> Isopentenyl diphosphate. ATP + (R)-5-Diphosphomevalonate <=> ADP + Orthophosphate + Isopentenyl diphosphate + CO2 (R01121, EC 4.1.1.33). Catalysed by diphosphomevalonate decarboxylase: Mvd (103575751).
(7) Isopentenyl diphosphate <=> Dimethylallyl diphosphate (R01123, EC 5.3.3.2). Catalysed by isopentenyl-diphosphate Delta-isomerase: Idi (103576723).

Reaction sequence 19
(1) trans,trans-Farnesyl diphosphate <=> (2E,6E)-Farnesol. trans,trans-Farnesyl diphosphate + 2 H2O <=> (2E,6E)-Farnesol + 2 Orthophosphate (R08144, EC 3.1.3.-). Catalysed by farnesyl diphosphate phosphatase: 103578972.
(2) (2E,6E)-Farnesol <=> 2-trans,6-trans-Farnesal. (2E,6E)-Farnesol + NADP+ <=> 2-trans,6-trans-Farnesal + NADPH + H+ (R03264, EC 1.1.1.216). Catalysed by NADP+-dependent farnesol dehydrogenase: 103569447, 103569449, 103577122.
(3) 2-trans,6-trans-Farnesal <=> Farnesoic acid. 2-trans,6-trans-Farnesal + NAD+ + H2O <=> Farnesoic acid + NADH + H+ (R08146, EC 1.2.1.3). Catalysed by aldehyde dehydrogenase (NAD+): 103569352, 103577129, 103577131, 103577132, Aldh (103577844).
(4) Farnesoic acid <=> Methyl farnesoate. Farnesoic acid + S-Adenosyl-L-methionine <=> Methyl farnesoate + S-Adenosyl-L-homocysteine (R08147, EC 2.1.1.325). Catalysed by juvenile hormone-III synthase: jhamt (103579048).
(5) Methyl farnesoate <=> Juvenile hormone III. Methyl farnesoate + [Reduced NADPH---hemoprotein reductase] + Oxygen <=> Juvenile hormone III + [Oxidized NADPH---hemoprotein reductase] + H2O (R08148, EC 1.14.14.127). Catalysed by methyl farnesoate epoxidase / farnesoate epoxidase: 103570493, 103572873.
(6) From the product of step 3: Farnesoic acid <=> Juvenile hormone III acid. Farnesoic acid + [Reduced NADPH---hemoprotein reductase] + Oxygen <=> Juvenile hormone III acid + [Oxidized NADPH---hemoprotein reductase] + H2O (R10925, EC 1.14.14.128). Catalysed by methyl farnesoate epoxidase / farnesoate epoxidase: 103570493, 103572873.
(7) Juvenile hormone III acid <=> Juvenile hormone III. Juvenile hormone III acid + S-Adenosyl-L-methionine <=> Juvenile hormone III + S-Adenosyl-L-homocysteine (R08151, EC 2.1.1.325). Catalysed by juvenile hormone-III synthase: jhamt.

Reaction sequence 20
(1) Uracil <=> 5,6-Dihydrouracil. 5,6-Dihydrouracil + NADP+ <=> Uracil + NADPH + H+ (R00978, EC 1.3.1.2). Catalysed by dihydropyrimidine dehydrogenase (NADP+): su(r) (103573726).
(2) 5,6-Dihydrouracil <=> 3-Ureidopropionate. 5,6-Dihydrouracil + H2O <=> 3-Ureidopropionate (R02269, EC 3.5.2.2). Catalysed by dihydropyrimidinase: CRMP (103569440).
(3) 3-Ureidopropionate <=> beta-Alanine. 3-Ureidopropionate + H2O <=> beta-Alanine + CO2 + Ammonia (R00905, EC 3.5.1.6). Catalysed by beta-ureidopropionase: pyd3 (103580288).
(4) New starting compound: Thymine <=> (R)-5,6-Dihydrothymine. (R)-5,6-Dihydrothymine + NADP+ <=> Thymine + NADPH + H+ (R01415, EC 1.3.1.2). Catalysed by dihydropyrimidine dehydrogenase (NADP+): su(r).
(5) (R)-5,6-Dihydrothymine <=> (R)-3-Ureidoisobutyrate. (R)-5,6-Dihydrothymine + H2O <=> (R)-3-Ureidoisobutyrate (R03055, EC 3.5.2.2). Catalysed by dihydropyrimidinase: CRMP.
(6) (R)-3-Ureidoisobutyrate <=> (R)-3-Amino-2-methylpropanoate. (R)-3-Ureidoisobutyrate + H2O <=> (R)-3-Amino-2-methylpropanoate + CO2 + Ammonia (R04666, EC 3.5.1.6). Catalysed by beta-ureidopropionase: pyd3.

Reaction sequence 21
(1) GTP <=> Formamidopyrimidine nucleoside triphosphate. GTP + H2O <=> Formamidopyrimidine nucleoside triphosphate (R00428, EC 3.5.4.16). Catalysed by GTP cyclohydrolase IA: Pu (106693479).
(2) Formamidopyrimidine nucleoside triphosphate <=> 2,5-Diaminopyrimidine nucleoside triphosphate. Formamidopyrimidine nucleoside triphosphate + H2O <=> 2,5-Diaminopyrimidine nucleoside triphosphate + Formate (R05046, EC 3.5.4.16). Catalysed by GTP cyclohydrolase IA: Pu.
(3) 2,5-Diaminopyrimidine nucleoside triphosphate <=> 2,5-Diamino-6-(5'-triphosphoryl-3',4'-trihydroxy-2'-oxopentyl)-amino-4-oxopyrimidine (R05048, EC 3.5.4.16). Catalysed by GTP cyclohydrolase IA: Pu.
(4) 2,5-Diamino-6-(5'-triphosphoryl-3',4'-trihydroxy-2'-oxopentyl)-amino-4-oxopyrimidine <=> 7,8-Dihydroneopterin 3'-triphosphate. 7,8-Dihydroneopterin 3'-triphosphate + H2O <=> 2,5-Diamino-6-(5'-triphosphoryl-3',4'-trihydroxy-2'-oxopentyl)-amino-4-oxopyrimidine (R04639, EC 3.5.4.16). Catalysed by GTP cyclohydrolase IA: Pu.

Name of this pathway: Metabolic pathways - Microplitis demolitor
KEGG pathway mdl01100
